A KEGG organism pathway
Organism: Tenacibaculum singaporense (Prokaryotes > Bacteria > Bacteroidota > Tenacibaculum) (part 3 of 6)
Projected from a reference pathway through KEGG orthologs, so not all of it need apply to this organism.

Reaction sequence 39 (genes listed for only part of it)
- Alternative to steps 5-6: 7,8-Dihydroneopterin 3'-triphosphate <=> 7,8-Dihydroneopterin. 7,8-Dihydroneopterin 3'-triphosphate + 3 H2O <=> 7,8-Dihydroneopterin + 3 Orthophosphate (R04620, EC 3.1.3.1). Catalysed by alkaline phosphatase D: D6T69_00215, D6T69_13360.
Step 7: 7,8-Dihydroneopterin <=> 6-(Hydroxymethyl)-7,8-dihydropterin. 7,8-Dihydroneopterin <=> Glycolaldehyde + 6-(Hydroxymethyl)-7,8-dihydropterin (R03504, EC 4.1.2.25). Catalysed by 7,8-dihydroneopterin aldolase/epimerase/oxygenase: folB (D6T69_03110).
Step 8: 6-(Hydroxymethyl)-7,8-dihydropterin <=> 6-Hydroxymethyl-7,8-dihydropterin diphosphate. Reaction R03503. No gene is listed for this step.
Step 9: From the product of step 7: 6-(Hydroxymethyl)-7,8-dihydropterin <=> Dihydropteroate. 6-(Hydroxymethyl)-7,8-dihydropterin + 4-Aminobenzoate <=> Dihydropteroate + H2O (R03066, EC 2.5.1.15). Catalysed by dihydropteroate synthase: folP (D6T69_05895).
Step 10: From the product of step 8: 6-Hydroxymethyl-7,8-dihydropterin diphosphate <=> Dihydropteroate. 6-Hydroxymethyl-7,8-dihydropterin diphosphate + 4-Aminobenzoate <=> Diphosphate + Dihydropteroate (R03067, EC 2.5.1.15). Catalysed by dihydropteroate synthase: folP.
Step 11: Dihydropteroate <=> Dihydrofolate. ATP + Dihydropteroate + L-Glutamate <=> ADP + Orthophosphate + Dihydrofolate (R02237, EC 6.3.2.12, 6.3.2.17). Catalysed by dihydrofolate synthase / folylpolyglutamate synthase: D6T69_05585.
Step 12: Dihydrofolate <=> Tetrahydrofolate. Tetrahydrofolate + NAD+ <=> Dihydrofolate + NADH + H+ (R00936, EC 1.5.1.3). Catalysed by dihydrofolate reductase: D6T69_04545. Alternatively: Tetrahydrofolate + NADP+ <=> Dihydrofolate + NADPH + H+ (R00939, EC 1.5.1.3). Catalysed by dihydrofolate reductase: D6T69_04545.

Reaction sequence 40 (genes listed for only part of it)
Step 1: UDP-N-acetyl-alpha-D-glucosamine <=> UDP-3-O-(3-hydroxytetradecanoyl)-N-acetylglucosamine. (3R)-3-Hydroxytetradecanoyl-[acyl-carrier protein] + UDP-N-acetyl-alpha-D-glucosamine <=> Acyl-carrier protein + UDP-3-O-(3-hydroxytetradecanoyl)-N-acetylglucosamine (R04567, EC 2.3.1.129). Catalysed by UDP-N-acetylglucosamine acyltransferase: D6T69_09555.
Step 2: UDP-3-O-(3-hydroxytetradecanoyl)-N-acetylglucosamine <=> UDP-3-O-(3-hydroxytetradecanoyl)-D-glucosamine. UDP-3-O-(3-hydroxytetradecanoyl)-N-acetylglucosamine + H2O <=> UDP-3-O-(3-hydroxytetradecanoyl)-D-glucosamine + Acetate (R04587, EC 3.5.1.108). Catalysed by UDP-3-O-[3-hydroxymyristoyl] N-acetylglucosamine deacetylase / 3-hydroxyacyl-[acyl-carrier-protein] dehydratase: D6T69_09550.
Step 3: UDP-3-O-(3-hydroxytetradecanoyl)-D-glucosamine <=> UDP-2,3-bis(3-hydroxytetradecanoyl)glucosamine. UDP-3-O-(3-hydroxytetradecanoyl)-D-glucosamine + (3R)-3-Hydroxytetradecanoyl-[acyl-carrier protein] <=> UDP-2,3-bis(3-hydroxytetradecanoyl)glucosamine + Acyl-carrier protein (R04550, EC 2.3.1.191). Catalysed by UDP-3-O-[3-hydroxymyristoyl] glucosamine N-acyltransferase: lpxD (D6T69_09545), D6T69_09565.
Step 4: UDP-2,3-bis(3-hydroxytetradecanoyl)glucosamine <=> Lipid X. UDP-2,3-bis(3-hydroxytetradecanoyl)glucosamine + H2O <=> UMP + Lipid X (R04549, EC 3.6.1.54). Catalysed by UDP-2,3-diacylglucosamine hydrolase: D6T69_04000.
Step 5: UDP-2,3-bis(3-hydroxytetradecanoyl)glucosamine + Lipid X <=> Lipid A disaccharide. UDP-2,3-bis(3-hydroxytetradecanoyl)glucosamine + Lipid X <=> UDP + Lipid A disaccharide (R04606, EC 2.4.1.182). Catalysed by lipid-A-disaccharide synthase: D6T69_05405.
Step 6: Lipid A disaccharide <=> 2,3,2'3'-Tetrakis(3-hydroxytetradecanoyl)-D-glucosaminyl-1,6-beta-D-glucosamine 1,4'-bisphosphate. ATP + Lipid A disaccharide <=> ADP + 2,3,2'3'-Tetrakis(3-hydroxytetradecanoyl)-D-glucosaminyl-1,6-beta-D-glucosamine 1,4'-bisphosphate (R04657, EC 2.7.1.130). Catalysed by tetraacyldisaccharide 4'-kinase: lpxK (D6T69_07150).
Step 7: 2,3,2'3'-Tetrakis(3-hydroxytetradecanoyl)-D-glucosaminyl-1,6-beta-D-glucosamine 1,4'-bisphosphate <=> 3-Deoxy-D-manno-octulosonyl-lipid IV(A). 2,3,2'3'-Tetrakis(3-hydroxytetradecanoyl)-D-glucosaminyl-1,6-beta-D-glucosamine 1,4'-bisphosphate + CMP-3-deoxy-D-manno-octulosonate <=> 3-Deoxy-D-manno-octulosonyl-lipid IV(A) + CMP (R04658, EC 2.4.99.12). Catalysed by 3-deoxy-D-manno-octulosonic-acid transferase: D6T69_00810.
Step 8: 3-Deoxy-D-manno-octulosonyl-lipid IV(A) <=> KDO2-lipid IVA. 3-Deoxy-D-manno-octulosonyl-lipid IV(A) + CMP-3-deoxy-D-manno-octulosonate <=> KDO2-lipid IVA + CMP (R05074, EC 2.4.99.13). Catalysed by 3-deoxy-D-manno-octulosonic-acid transferase: D6T69_00810.
Step 9: KDO2-lipid IVA <=> Lauroyl-KDO2-lipid IV(A). Dodecanoyl-[acyl-carrier protein] + KDO2-lipid IVA <=> Lauroyl-KDO2-lipid IV(A) + Acyl-carrier protein (R05146, EC 2.3.1.241). Catalysed by Kdo2-lipid IVA lauroyltransferase/acyltransferase: D6T69_12720.
Step 10: Lauroyl-KDO2-lipid IV(A) <=> KDO2-lipid A. Reaction R05075. No gene is listed for this step.

Reaction sequence 41 (genes listed for only part of it)
Step 1: alpha-D-Glucose <=> alpha-D-Glucose 6-phosphate. Reaction R01786 or R02189 or R09085. No gene is listed for this step.
Step 2: alpha-D-Glucose 6-phosphate <=> D-Fructose 6-phosphate (R13199, EC 5.3.1.9). Catalysed by glucose-6-phosphate isomerase: D6T69_01780.
Step 3: D-Fructose 6-phosphate <=> D-Fructose 1,6-bisphosphate. ATP + D-Fructose 6-phosphate <=> ADP + D-Fructose 1,6-bisphosphate (R00756, EC 2.7.1.11). Catalysed by 6-phosphofructokinase 1: pfkA (D6T69_11510).
Step 4: D-Fructose 1,6-bisphosphate <=> Glycerone phosphate + D-Glyceraldehyde 3-phosphate. Reaction R01068 (D6T69_15685), as in step 7 of reaction sequence 9.
Step 5: Glycerone phosphate <=> D-Glyceraldehyde 3-phosphate. Reaction R01015 (D6T69_14660), as in step 6 of reaction sequence 9.
Step 6: D-Glyceraldehyde 3-phosphate <=> 3-Phospho-D-glyceroyl phosphate. Reaction R01061 (gap, D6T69_12040), as in step 5 of reaction sequence 9.
Step 7: 3-Phospho-D-glyceroyl phosphate <=> 3-Phospho-D-glycerate. Reaction R01512 (D6T69_01725), as in step 4 of reaction sequence 9.
Step 8: 3-Phospho-D-glycerate <=> 2-Phospho-D-glycerate. Reaction R01518 (D6T69_00355), as in step 3 of reaction sequence 9.
Step 9: 2-Phospho-D-glycerate <=> Phosphoenolpyruvate. Reaction R00658 (D6T69_13770), as in step 2 of reaction sequence 9.
Step 10: Phosphoenolpyruvate <=> Pyruvate. ATP + Pyruvate <=> ADP + Phosphoenolpyruvate (R00200, EC 2.7.1.40). Catalysed by pyruvate kinase: pyk (D6T69_03825).

Reaction sequence 42 (genes listed for only part of it)
Step 1: L-Aspartate <=> 4-Phospho-L-aspartate. Reaction R00480 (D6T69_03495, D6T69_08780, D6T69_10445), as in step 1 of reaction sequence 7.
Step 2: 4-Phospho-L-aspartate <=> L-Aspartate 4-semialdehyde. Reaction R02291 (D6T69_01995), as in step 2 of reaction sequence 7.
Step 3: L-Aspartate 4-semialdehyde <=> (2S,4S)-4-Hydroxy-2,3,4,5-tetrahydrodipicolinate. Reaction R10147 (D6T69_11995), as in step 3 of reaction sequence 7.
Step 4: (2S,4S)-4-Hydroxy-2,3,4,5-tetrahydrodipicolinate <=> 2,3,4,5-Tetrahydrodipicolinate. Reaction R04198 (dapB), as in step 4 of reaction sequence 7. Alternatively: Reaction R04199 (dapB), as in step 4 of reaction sequence 7.
Step 5: 2,3,4,5-Tetrahydrodipicolinate <=> N-Succinyl-2-L-amino-6-oxoheptanedioate. Succinyl-CoA + 2,3,4,5-Tetrahydrodipicolinate + H2O <=> CoA + N-Succinyl-2-L-amino-6-oxoheptanedioate (R04365, EC 2.3.1.117). Catalysed by 2,3,4,5-tetrahydropyridine-2,6-dicarboxylate N-succinyltransferase: D6T69_09395.
Step 6: N-Succinyl-2-L-amino-6-oxoheptanedioate <=> N-Succinyl-LL-2,6-diaminoheptanedioate. N-Succinyl-LL-2,6-diaminoheptanedioate + 2-Oxoglutarate <=> N-Succinyl-2-L-amino-6-oxoheptanedioate + L-Glutamate (R04475, EC 2.6.1.17). Catalysed by acetylornithine/N-succinyldiaminopimelate aminotransferase: D6T69_10435, D6T69_11160.
Step 7: N-Succinyl-LL-2,6-diaminoheptanedioate <=> LL-2,6-Diaminoheptanedioate. Reaction R02734. No gene is listed for this step.
Step 8: LL-2,6-Diaminoheptanedioate <=> meso-2,6-Diaminoheptanedioate. Reaction R02735 (D6T69_12050), as in step 6 of reaction sequence 7.
Step 9: meso-2,6-Diaminoheptanedioate <=> L-Lysine. Reaction R00451 (lysA), as in step 7 of reaction sequence 7.

Reaction sequence 43 (genes listed for only part of it)
Step 1: GTP <=> 2,5-Diamino-6-(5-phospho-D-ribosylamino)pyrimidin-4(3H)-one. GTP + 4 H2O <=> Formate + 2,5-Diamino-6-(5-phospho-D-ribosylamino)pyrimidin-4(3H)-one + 2 Orthophosphate (R00425, EC 3.5.4.25). Catalysed by 3,4-dihydroxy 2-butanone 4-phosphate synthase / GTP cyclohydrolase II: ribB (D6T69_12275).
Step 2: 2,5-Diamino-6-(5-phospho-D-ribosylamino)pyrimidin-4(3H)-one <=> 5-Amino-6-(5'-phosphoribosylamino)uracil. 2,5-Diamino-6-(5-phospho-D-ribosylamino)pyrimidin-4(3H)-one + H2O <=> 5-Amino-6-(5'-phosphoribosylamino)uracil + Ammonia (R03459, EC 3.5.4.26). Catalysed by diaminohydroxyphosphoribosylaminopyrimidine deaminase / 5-amino-6-(5-phosphoribosylamino)uracil reductase: ribD (D6T69_09775).
Step 3: 5-Amino-6-(5'-phosphoribosylamino)uracil <=> 5-Amino-6-(5'-phospho-D-ribitylamino)uracil. 5-Amino-6-(5'-phospho-D-ribitylamino)uracil + NADP+ <=> 5-Amino-6-(5'-phosphoribosylamino)uracil + NADPH + H+ (R03458, EC 1.1.1.193). Catalysed by diaminohydroxyphosphoribosylaminopyrimidine deaminase / 5-amino-6-(5-phosphoribosylamino)uracil reductase: ribD.
Step 4: 5-Amino-6-(5'-phospho-D-ribitylamino)uracil <=> 5-Amino-6-(1-D-ribitylamino)uracil. Reaction R07280. No gene is listed for this step.
Step 5: New starting compound: D-Ribulose 5-phosphate <=> L-3,4-Dihydroxybutan-2-one 4-phosphate. D-Ribulose 5-phosphate <=> L-3,4-Dihydroxybutan-2-one 4-phosphate + Formate (R07281, EC 4.1.99.12). Catalysed by 3,4-dihydroxy 2-butanone 4-phosphate synthase / GTP cyclohydrolase II: ribB.
Step 6: 5-Amino-6-(1-D-ribitylamino)uracil + L-3,4-Dihydroxybutan-2-one 4-phosphate <=> 6,7-Dimethyl-8-(D-ribityl)lumazine. 5-Amino-6-(1-D-ribitylamino)uracil + L-3,4-Dihydroxybutan-2-one 4-phosphate <=> 6,7-Dimethyl-8-(D-ribityl)lumazine + 2 H2O + Orthophosphate (R04457, EC 2.5.1.78). Catalysed by 6,7-dimethyl-8-ribityllumazine synthase: D6T69_13400.
Step 7: 6,7-Dimethyl-8-(D-ribityl)lumazine <=> Riboflavin. 2 6,7-Dimethyl-8-(D-ribityl)lumazine <=> Riboflavin + 5-Amino-6-(1-D-ribitylamino)uracil (R00066, EC 2.5.1.9). Catalysed by riboflavin synthase: D6T69_00775.
Step 8: Riboflavin <=> FMN. ATP + Riboflavin <=> ADP + FMN (R00549, EC 2.7.1.26). Catalysed by riboflavin kinase / FMN adenylyltransferase: D6T69_03350.
Step 9: FMN <=> FAD. ATP + FMN <=> Diphosphate + FAD (R00161, EC 2.7.7.2). Catalysed by riboflavin kinase / FMN adenylyltransferase: D6T69_03350.

Reaction sequence 44 (genes listed for only part of it)
Step 1: Chorismate <=> Isochorismate (R01717, EC 5.4.4.2). Catalysed by isochorismate synthase: D6T69_12820.
Step 2: Isochorismate <=> 2-Succinyl-5-enolpyruvyl-6-hydroxy-3-cyclohexene-1-carboxylate. Isochorismate + 2-Oxoglutarate <=> 2-Succinyl-5-enolpyruvyl-6-hydroxy-3-cyclohexene-1-carboxylate + CO2 (R08165, EC 2.2.1.9). Catalysed by 2-succinyl-5-enolpyruvyl-6-hydroxy-3-cyclohexene-1-carboxylate synthase: menD (D6T69_13105).
Step 3: 2-Succinyl-5-enolpyruvyl-6-hydroxy-3-cyclohexene-1-carboxylate <=> (1R,6R)-6-Hydroxy-2-succinylcyclohexa-2,4-diene-1-carboxylate. Reaction R08166. No gene is listed for this step.
Step 4: (1R,6R)-6-Hydroxy-2-succinylcyclohexa-2,4-diene-1-carboxylate <=> 2-Succinylbenzoate. Reaction R04031. No gene is listed for this step.
Step 5: 2-Succinylbenzoate <=> 2-Succinylbenzoyl-CoA. ATP + 2-Succinylbenzoate + CoA <=> AMP + Diphosphate + 2-Succinylbenzoyl-CoA (R04030, EC 6.2.1.26). Catalysed by o-succinylbenzoate---CoA ligase: D6T69_11435.
Step 6: 2-Succinylbenzoyl-CoA <=> 1,4-Dihydroxy-2-naphthoyl-CoA. 2-Succinylbenzoyl-CoA <=> 1,4-Dihydroxy-2-naphthoyl-CoA + H2O (R07263, EC 4.1.3.36). Catalysed by naphthoate synthase: D6T69_13090.
Step 7: 1,4-Dihydroxy-2-naphthoyl-CoA <=> 1,4-Dihydroxy-2-naphthoate. 1,4-Dihydroxy-2-naphthoyl-CoA + H2O <=> 1,4-Dihydroxy-2-naphthoate + CoA (R07262, EC 3.1.2.28). Catalysed by 1,4-dihydroxy-2-naphthoyl-CoA hydrolase: D6T69_12810.
Step 8: 1,4-Dihydroxy-2-naphthoate + all-trans-Polyprenyl diphosphate <=> Demethylmenaquinol. all-trans-Polyprenyl diphosphate + 1,4-Dihydroxy-2-naphthoate <=> Demethylmenaquinol + Diphosphate + CO2 (R10757, EC 2.5.1.74). Catalysed by 1,4-dihydroxy-2-naphthoate polyprenyltransferase: menA (D6T69_11460).
Step 9: Demethylmenaquinol <=> Menaquinol. Demethylmenaquinol + S-Adenosyl-L-methionine <=> Menaquinol + S-Adenosyl-L-homocysteine (R09736, EC 2.1.1.163). Catalysed by demethylmenaquinone methyltransferase / 2-methoxy-6-polyprenyl-1,4-benzoquinol methylase: ubiE (D6T69_05125).

Reaction sequence 45 (genes listed for only part of it)
Step 1: L-Aspartate <=> 4-Phospho-L-aspartate. Reaction R00480 (D6T69_03495, D6T69_08780, D6T69_10445), as in step 1 of reaction sequence 7.
Step 2: 4-Phospho-L-aspartate <=> L-Aspartate 4-semialdehyde. Reaction R02291 (D6T69_01995), as in step 2 of reaction sequence 7.
Step 3: L-Aspartate 4-semialdehyde <=> L-Homoserine. Reaction R01773 (D6T69_08780, D6T69_10445), as in step 3 of reaction sequence 12. Alternatively: Reaction R01775 (D6T69_08780, D6T69_10445), as in step 3 of reaction sequence 12.
Step 4: L-Homoserine <=> O-Succinyl-L-homoserine. Reaction R01777. No gene is listed for this step.
Step 5: O-Succinyl-L-homoserine <=> L-Cystathionine. Reaction R03260. No gene is listed for this step.
Step 6: From the product of step 3: L-Homoserine <=> O-Phospho-L-homoserine. Reaction R01771 (D6T69_10455), as in step 4 of reaction sequence 12.
Step 7: O-Phospho-L-homoserine <=> L-Cystathionine. Reaction R13363. No gene is listed for this step.
Step 8: L-Cystathionine <=> L-Homocysteine. L-Cystathionine + H2O <=> L-Homocysteine + Ammonia + Pyruvate (R01286, EC 4.4.1.13). Catalysed by cysteine-S-conjugate beta-lyase: D6T69_03465, D6T69_12735.
Step 9: L-Homocysteine <=> L-Methionine. 5-Methyltetrahydrofolate + L-Homocysteine <=> Tetrahydrofolate + L-Methionine (R00946, EC 2.1.1.13). Catalysed by 5-methyltetrahydrofolate--homocysteine methyltransferase: D6T69_08895, metH (D6T69_08900).

Reaction sequence 46 (genes listed for only part of it)
Step 1: Cob(II)yrinate a,c diamide <=> Adenosyl cobyrinate a,c diamide. 2 ATP + 2 Cob(II)yrinate a,c diamide + [Reduced NADPH---hemoprotein reductase] <=> 2 Triphosphate + 2 Adenosyl cobyrinate a,c diamide + [Oxidized NADPH---hemoprotein reductase] (R12184, EC 2.5.1.17). Catalysed by cob(I)alamin adenosyltransferase: D6T69_12090.
Step 2: Adenosyl cobyrinate a,c diamide <=> Adenosyl cobyrinate hexaamide. Reaction R05225. No gene is listed for this step.
Step 3: Adenosyl cobyrinate hexaamide <=> Adenosyl cobinamide. Reaction R07302. No gene is listed for this step.
Step 4: Adenosyl cobinamide <=> Adenosyl cobinamide phosphate. Adenosyl cobinamide + ATP <=> Adenosyl cobinamide phosphate + ADP (R05221, EC 2.7.1.156). Catalysed by adenosylcobinamide kinase / adenosylcobinamide-phosphate guanylyltransferase: D6T69_09285. Alternatively: Adenosyl cobinamide + GTP <=> Adenosyl cobinamide phosphate + GDP (R06558, EC 2.7.1.156). Catalysed by adenosylcobinamide kinase / adenosylcobinamide-phosphate guanylyltransferase: D6T69_09285.
Step 5: Adenosyl cobinamide phosphate <=> Adenosine-GDP-cobinamide. Adenosyl cobinamide phosphate + GTP <=> Adenosine-GDP-cobinamide + Diphosphate (R05222, EC 2.7.7.62). Catalysed by adenosylcobinamide kinase / adenosylcobinamide-phosphate guanylyltransferase: D6T69_09285.
Step 6: New starting compound: Dimethylbenzimidazole <=> N1-(5-Phospho-alpha-D-ribosyl)-5,6-dimethylbenzimidazole. Nicotinate D-ribonucleotide + Dimethylbenzimidazole <=> Nicotinate + N1-(5-Phospho-alpha-D-ribosyl)-5,6-dimethylbenzimidazole + H+ (R04148, EC 2.4.2.21). Catalysed by nicotinate-nucleotide--dimethylbenzimidazole phosphoribosyltransferase: cobT (D6T69_09280).
Step 7: N1-(5-Phospho-alpha-D-ribosyl)-5,6-dimethylbenzimidazole <=> alpha-Ribazole. N1-(5-Phospho-alpha-D-ribosyl)-5,6-dimethylbenzimidazole + H2O <=> alpha-Ribazole + Orthophosphate (R04594, EC 3.1.3.73). Catalysed by alpha-ribazole phosphatase: cobC (D6T69_09270).
Step 8: Adenosine-GDP-cobinamide + alpha-Ribazole <=> Cobamide coenzyme. Cobamide coenzyme + GMP <=> Adenosine-GDP-cobinamide + alpha-Ribazole (R05223, EC 2.7.8.26). Catalysed by adenosylcobinamide-GDP ribazoletransferase: D6T69_09275.

Reaction sequence 47 (genes listed for only part of it)
Step 1: L-Glutamyl-tRNA(Glu) <=> (S)-4-Amino-5-oxopentanoate. Reaction R04109 (hemA), as in step 2 of reaction sequence 5.
Step 2: (S)-4-Amino-5-oxopentanoate <=> 5-Aminolevulinate. Reaction R02272 (hemL), as in step 3 of reaction sequence 5.
Step 3: 5-Aminolevulinate <=> Porphobilinogen. Reaction R00036 (hemB), as in step 4 of reaction sequence 5.
Step 4: Porphobilinogen <=> Hydroxymethylbilane. Reaction R00084 (D6T69_07410), as in step 5 of reaction sequence 5.
Step 5: Hydroxymethylbilane <=> Uroporphyrinogen III. Reaction R03165 (D6T69_01540), as in step 6 of reaction sequence 5.
Step 6: Uroporphyrinogen III <=> Precorrin 2. 2 S-Adenosyl-L-methionine + Uroporphyrinogen III <=> 2 S-Adenosyl-L-homocysteine + Precorrin 2 (R03194, EC 2.1.1.107). Catalysed by uroporphyrin-III C-methyltransferase: cobA (D6T69_08825).
Step 7: Precorrin 2 <=> Sirohydrochlorin. Precorrin 2 + NAD+ <=> Sirohydrochlorin + NADH + H+ (R03947, EC 1.3.1.76). Catalysed by precorrin-2 dehydrogenase: D6T69_08830.
Step 8: Sirohydrochlorin <=> Siroheme. Reaction R02864. No gene is listed for this step.

Reaction sequence 48 (genes listed for only part of it)
Step 1: L-Tryptophan <=> L-Formylkynurenine. L-Tryptophan + Oxygen <=> L-Formylkynurenine (R00678, EC 1.13.11.11). Catalysed by tryptophan 2,3-dioxygenase: D6T69_01795.
Step 2: L-Formylkynurenine <=> L-Kynurenine. Reaction R01959. No gene is listed for this step.
Step 3: L-Kynurenine <=> 3-Hydroxy-L-kynurenine. L-Kynurenine + Oxygen + NADPH + H+ <=> 3-Hydroxy-L-kynurenine + NADP+ + H2O (R01960, EC 1.14.13.9). Catalysed by kynurenine 3-monooxygenase: D6T69_12465.
Step 4: 3-Hydroxy-L-kynurenine <=> 3-Hydroxyanthranilate. 3-Hydroxy-L-kynurenine + H2O <=> 3-Hydroxyanthranilate + L-Alanine (R02668, EC 3.7.1.3). Catalysed by kynureninase: kynU (D6T69_12475).
Step 5: 3-Hydroxyanthranilate <=> 2-Amino-3-carboxymuconate semialdehyde. 3-Hydroxyanthranilate + Oxygen <=> 2-Amino-3-carboxymuconate semialdehyde (R02665, EC 1.13.11.6). Catalysed by 3-hydroxyanthranilate 3,4-dioxygenase: D6T69_12435.
Step 6: 2-Amino-3-carboxymuconate semialdehyde <=> Quinolinate. Quinolinate + H2O <=> 2-Amino-3-carboxymuconate semialdehyde (R04293). Non-enzymatic.
Step 7: Quinolinate <=> Nicotinate D-ribonucleotide. Reaction R03348 (nadC), as in step 3 of reaction sequence 16.
Step 8: Nicotinate D-ribonucleotide <=> Deamino-NAD+. Reaction R03005 (D6T69_00935), as in step 4 of reaction sequence 16.
Step 9: Deamino-NAD+ <=> NAD+. Reaction R00189 (nadE), as in step 5 of reaction sequence 16.

Reaction sequence 49 (genes listed for only part of it)
Step 1: Sulfur-carrier protein <=> Adenylyl-[sulfur-carrier protein]. Reaction R07459. No gene is listed for this step.
Step 2: Adenylyl-[sulfur-carrier protein] <=> Thiocarboxy-[sulfur-carrier protein]. Reaction R07461. No gene is listed for this step.
Step 3: New starting compound: L-Tyrosine <=> Iminoglycine. L-Tyrosine + S-Adenosyl-L-methionine + Reduced acceptor <=> Iminoglycine + 4-Cresol + 5'-Deoxyadenosine + L-Methionine + Acceptor (R10246, EC 4.1.99.19). Catalysed by 2-iminoacetate synthase: thiH (D6T69_13715).
Step 4: 1-Deoxy-D-xylulose 5-phosphate + Iminoglycine + Thiocarboxy-[sulfur-carrier protein] <=> 2-[(2R,5Z)-2-Carboxy-4-methylthiazol-5(2H)-ylidene]ethyl phosphate. 1-Deoxy-D-xylulose 5-phosphate + Iminoglycine + Thiocarboxy-[sulfur-carrier protein] <=> 2-[(2R,5Z)-2-Carboxy-4-methylthiazol-5(2H)-ylidene]ethyl phosphate + Sulfur-carrier protein + 2 H2O (R10247, EC 2.8.1.10). Catalysed by thiazole synthase: D6T69_13720.
Step 5: 2-[(2R,5Z)-2-Carboxy-4-methylthiazol-5(2H)-ylidene]ethyl phosphate <=> 2-(2-Carboxy-4-methylthiazol-5-yl)ethyl phosphate. Reaction R09977. No gene is listed for this step.
Step 6: New starting compound: Aminoimidazole ribotide <=> 4-Amino-2-methyl-5-(phosphooxymethyl)pyrimidine. Aminoimidazole ribotide + S-Adenosyl-L-methionine <=> 4-Amino-2-methyl-5-(phosphooxymethyl)pyrimidine + 5'-Deoxyadenosine + L-Methionine + Formate + CO (R03472, EC 4.1.99.17). Catalysed by phosphomethylpyrimidine synthase: thiC (D6T69_13740).
Step 7: 4-Amino-2-methyl-5-(phosphooxymethyl)pyrimidine <=> 4-Amino-5-hydroxymethyl-2-methylpyrimidine diphosphate. ATP + 4-Amino-2-methyl-5-(phosphooxymethyl)pyrimidine <=> ADP + 4-Amino-5-hydroxymethyl-2-methylpyrimidine diphosphate (R04509, EC 2.7.4.7). Catalysed by hydroxymethylpyrimidine/phosphomethylpyrimidine kinase: D6T69_13730.
Step 8: 4-Amino-5-hydroxymethyl-2-methylpyrimidine diphosphate + 2-(2-Carboxy-4-methylthiazol-5-yl)ethyl phosphate <=> Thiamin monophosphate. 4-Amino-5-hydroxymethyl-2-methylpyrimidine diphosphate + 2-(2-Carboxy-4-methylthiazol-5-yl)ethyl phosphate <=> Thiamin monophosphate + Diphosphate + CO2 (R10712, EC 2.5.1.3). Catalysed by thiamine-phosphate pyrophosphorylase: thiE (D6T69_13725), D6T69_13735.
Step 9: Thiamin monophosphate <=> Thiamin diphosphate. ATP + Thiamin monophosphate <=> ADP + Thiamin diphosphate (R00617, EC 2.7.4.16). Catalysed by thiamine-monophosphate kinase: thiL (D6T69_00960).

Reaction sequence 50
Step 1: L-Glutamine <=> Carbamoyl phosphate. 2 ATP + L-Glutamine + HCO3- + H2O <=> 2 ADP + Orthophosphate + L-Glutamate + Carbamoyl phosphate (R00575, EC 6.3.5.5). Catalysed by carbamoyl-phosphate synthase large subunit: D6T69_09005; carbamoyl-phosphate synthase small subunit: D6T69_13775.
Step 2: Carbamoyl phosphate <=> N-Carbamoyl-L-aspartate. Carbamoyl phosphate + L-Aspartate <=> Orthophosphate + N-Carbamoyl-L-aspartate (R01397, EC 2.1.3.2). Catalysed by aspartate carbamoyltransferase catalytic subunit: D6T69_07620.
Step 3: N-Carbamoyl-L-aspartate <=> (S)-Dihydroorotate. (S)-Dihydroorotate + H2O <=> N-Carbamoyl-L-aspartate (R01993, EC 3.5.2.3). Catalysed by dihydroorotase: D6T69_01520, D6T69_12565.
Step 4: (S)-Dihydroorotate <=> Orotate. (S)-Dihydroorotate + Quinone <=> Orotate + Hydroquinone (R01868, EC 1.3.5.2). Catalysed by dihydroorotate dehydrogenase: D6T69_10620.
Step 5: Orotate + 5-Phospho-alpha-D-ribose 1-diphosphate <=> Orotidine 5'-phosphate. Orotidine 5'-phosphate + Diphosphate <=> Orotate + 5-Phospho-alpha-D-ribose 1-diphosphate (R01870, EC 2.4.2.10). Catalysed by orotate phosphoribosyltransferase: D6T69_12355.
Step 6: Orotidine 5'-phosphate <=> UMP. Orotidine 5'-phosphate <=> UMP + CO2 (R00965, EC 4.1.1.23). Catalysed by orotidine-5'-phosphate decarboxylase: pyrF (D6T69_14680).

Reaction sequence 51 (genes listed for only part of it)
Step 1: L-Tryptophan <=> L-Formylkynurenine. Reaction R00678 (D6T69_01795), as in step 1 of reaction sequence 48.
Step 2: L-Formylkynurenine <=> L-Kynurenine. Reaction R01959. No gene is listed for this step.
Step 3: L-Kynurenine <=> 3-Hydroxy-L-kynurenine. Reaction R01960 (D6T69_12465), as in step 3 of reaction sequence 48.
Step 4: 3-Hydroxy-L-kynurenine <=> 3-Hydroxyanthranilate. Reaction R02668 (kynU), as in step 4 of reaction sequence 48.
Step 5: 3-Hydroxyanthranilate <=> 2-Amino-3-carboxymuconate semialdehyde. Reaction R02665 (D6T69_12435), as in step 5 of reaction sequence 48.
Step 6: 2-Amino-3-carboxymuconate semialdehyde <=> 2-Aminomuconate semialdehyde. 2-Amino-3-carboxymuconate semialdehyde <=> 2-Aminomuconate semialdehyde + CO2 (R04323, EC 4.1.1.45). Catalysed by aminocarboxymuconate-semialdehyde decarboxylase: D6T69_12430.
Step 7: 2-Aminomuconate semialdehyde <=> 2-Aminomuconate. 2-Aminomuconate semialdehyde + NAD+ + H2O <=> 2-Aminomuconate + H+ + NADH (R03889, EC 1.2.1.32). Catalysed by aminomuconate-semialdehyde/2-hydroxymuconate-6-semialdehyde dehydrogenase: D6T69_12450.

Reaction sequence 52
Step 1: Nitrate <=> Nitrite. Nitrite + Acceptor + H2O <=> Nitrate + Reduced acceptor (R00798, EC 1.7.99.-). Catalysed by nitrate reductase (cytochrome): D6T69_08720; nitrate reductase (cytochrome), electron transfer subunit: D6T69_08715.
- Alternative to step 1: Nitrate <=> Nitrite. 2 Ferrocytochrome + Nitrate <=> 2 Ferricytochrome + Nitrite + H2O (R03071, EC 1.9.6.1). Catalysed by nitrate reductase (cytochrome): D6T69_08720.
Step 2: Nitrite <=> Nitric oxide. Nitric oxide + H2O + Ferricytochrome c <=> Nitrite + Ferrocytochrome c + H+ (R00783, EC 1.7.2.1). Catalysed by nitrite reductase (NO-forming): nirK (D6T69_10420). Alternatively: Nitric oxide + H2O + Oxidized azurin <=> Nitrite + Reduced azurin + H+ (R00785, EC 1.7.2.1). Catalysed by nitrite reductase (NO-forming): nirK.
Step 3: Nitric oxide <=> Nitrous oxide. 2 Nitric oxide + 2 Ferrocytochrome c + 2 H+ <=> Nitrous oxide + 2 Ferricytochrome c + H2O (R00294, EC 1.7.2.5). Catalysed by nitric oxide reductase subunit B: D6T69_12770.
Step 4: Nitrous oxide <=> Nitrogen. Nitrogen + 2 Ferricytochrome c + H2O <=> Nitrous oxide + 2 Ferrocytochrome c + 2 H+ (R02804, EC 1.7.2.4). Catalysed by nitrous-oxide reductase: nosZ (D6T69_01490).

Reaction sequence 53 (genes listed for only part of it)
Step 1: Malonyl-[acyl-carrier protein] <=> Malonyl-[acp] methyl ester. Reaction R09543. No gene is listed for this step.
Step 2: Malonyl-[acp] methyl ester <=> 3-Ketoglutaryl-[acp] methyl ester. Malonyl-[acp] methyl ester + Malonyl-[acyl-carrier protein] <=> 3-Ketoglutaryl-[acp] methyl ester + CO2 + Acyl-carrier protein (R10115, EC 2.3.1.179). Catalysed by 3-oxoacyl-[acyl-carrier-protein] synthase II: fabF.
Step 3: 3-Ketoglutaryl-[acp] methyl ester <=> 3-Hydroxyglutaryl-[acp] methyl ester. 3-Ketoglutaryl-[acp] methyl ester + NADPH + H+ <=> 3-Hydroxyglutaryl-[acp] methyl ester + NADP+ (R10116, EC 1.1.1.100). Catalysed by 3-oxoacyl-[acyl-carrier protein] reductase: fabG, D6T69_12440.
Step 4: 3-Hydroxyglutaryl-[acp] methyl ester <=> Enoylglutaryl-[acp] methyl ester. Reaction R10117. No gene is listed for this step.
Step 5: Enoylglutaryl-[acp] methyl ester <=> Glutaryl-[acp] methyl ester. Enoylglutaryl-[acp] methyl ester + NADPH + H+ <=> Glutaryl-[acp] methyl ester + NADP+ (R10118, EC 1.3.1.10). Catalysed by enoyl-[acyl-carrier protein] reductase I: D6T69_11960.
Step 6: Glutaryl-[acp] methyl ester <=> 3-Ketopimeloyl-[acp] methyl ester. Glutaryl-[acp] methyl ester + Malonyl-[acyl-carrier protein] <=> 3-Ketopimeloyl-[acp] methyl ester + CO2 + Acyl-carrier protein (R10119, EC 2.3.1.179). Catalysed by 3-oxoacyl-[acyl-carrier-protein] synthase II: fabF.
Step 7: 3-Ketopimeloyl-[acp] methyl ester <=> 3-Hydroxypimeloyl-[acp] methyl ester. 3-Ketopimeloyl-[acp] methyl ester + NADPH + H+ <=> 3-Hydroxypimeloyl-[acp] methyl ester + NADP+ (R10120, EC 1.1.1.100). Catalysed by 3-oxoacyl-[acyl-carrier protein] reductase: fabG, D6T69_12440.
Step 8: 3-Hydroxypimeloyl-[acp] methyl ester <=> Enoylpimeloyl-[acp] methyl ester. Reaction R10121. No gene is listed for this step.
Step 9: Enoylpimeloyl-[acp] methyl ester <=> Pimeloyl-[acyl-carrier protein] methyl ester. Enoylpimeloyl-[acp] methyl ester + NADPH + H+ <=> Pimeloyl-[acyl-carrier protein] methyl ester + NADP+ (R10122, EC 1.3.1.10). Catalysed by enoyl-[acyl-carrier protein] reductase I: D6T69_11960.
Step 10: Pimeloyl-[acyl-carrier protein] methyl ester <=> Pimeloyl-[acyl-carrier protein]. Reaction R09725. No gene is listed for this step.

Reaction sequence 54 (genes listed for only part of it)
Step 1: L-Glutamate <=> N-Acetyl-L-glutamate. Reaction R00259. No gene is listed for this step.
Step 2: N-Acetyl-L-glutamate <=> N-Acetyl-L-glutamate 5-phosphate. ATP + N-Acetyl-L-glutamate <=> ADP + N-Acetyl-L-glutamate 5-phosphate (R02649, EC 2.7.2.8). Catalysed by acetylglutamate kinase: argB (D6T69_11170).
Step 3: N-Acetyl-L-glutamate 5-phosphate <=> N-Acetyl-L-glutamate 5-semialdehyde. N-Acetyl-L-glutamate 5-semialdehyde + Orthophosphate + NADP+ <=> N-Acetyl-L-glutamate 5-phosphate + NADPH + H+ (R03443, EC 1.2.1.38). Catalysed by N-acetyl-gamma-glutamyl-phosphate reductase: D6T69_11150.
Step 4: N-Acetyl-L-glutamate 5-semialdehyde <=> N-Acetylornithine. N-Acetylornithine + 2-Oxoglutarate <=> N-Acetyl-L-glutamate 5-semialdehyde + L-Glutamate (R02283, EC 2.6.1.11). Catalysed by acetylornithine/N-succinyldiaminopimelate aminotransferase: D6T69_10435, D6T69_11160.
Step 5: N-Acetylornithine + Carbamoyl phosphate <=> N-Acetyl-L-citrulline. Reaction R07245. No gene is listed for this step.
Step 6: N-Acetyl-L-citrulline <=> L-Citrulline. N-Acetyl-L-citrulline + H2O <=> Acetate + L-Citrulline (R09107, EC 3.5.1.16). Catalysed by acetylornithine deacetylase: D6T69_11175.
Step 7: L-Citrulline + L-Aspartate <=> N-(L-Arginino)succinate. ATP + L-Citrulline + L-Aspartate <=> AMP + Diphosphate + N-(L-Arginino)succinate (R01954, EC 6.3.4.5). Catalysed by argininosuccinate synthase: argG (D6T69_11145).
Step 8: N-(L-Arginino)succinate <=> L-Arginine + Fumarate. N-(L-Arginino)succinate <=> Fumarate + L-Arginine (R01086, EC 4.3.2.1). Catalysed by argininosuccinate lyase: argH (D6T69_11180).

Reaction sequence 55
Step 1: GTP <=> Formamidopyrimidine nucleoside triphosphate. Reaction R00428 (folE), as in step 1 of reaction sequence 39.
Step 2: Formamidopyrimidine nucleoside triphosphate <=> 2,5-Diaminopyrimidine nucleoside triphosphate. Reaction R05046 (folE), as in step 2 of reaction sequence 39.
Step 3: 2,5-Diaminopyrimidine nucleoside triphosphate <=> 2,5-Diamino-6-(5'-triphosphoryl-3',4'-trihydroxy-2'-oxopentyl)-amino-4-oxopyrimidine. Reaction R05048 (folE), as in step 3 of reaction sequence 39.
Step 4: 2,5-Diamino-6-(5'-triphosphoryl-3',4'-trihydroxy-2'-oxopentyl)-amino-4-oxopyrimidine <=> 7,8-Dihydroneopterin 3'-triphosphate. Reaction R04639 (folE), as in step 4 of reaction sequence 39.

Name of this pathway: Metabolic pathways - Tenacibaculum singaporense
KEGG pathway tsig01100
